Cardiolipin Biosynthesis CL(i-13:0/15:0/24:0/a-25:0) (SMP0232769)

Organism: Homo sapiens
Category: Metabolite Pathway / Metabolic

Description
Cardiolipin (CL) is an important component of the inner mitochondrial membrane where it constitutes about 20% of the total lipid composition. It is essential for the optimal function of numerous enzymes that are involved in mitochondrial energy metabolism (Wikipedia). Cardiolipin biosynthesis occurs mainly in the mitochondria, but there also exists an alternative synthesis route for CDP-diacylglycerol that takes place in the endoplasmic reticulum. This second route may supplement this pathway. All membrane-localized enzymes are coloured dark green in the image. First, dihydroxyacetone phosphate (or glycerone phosphate) from glycolysis is used by the cytosolic enzyme glycerol-3-phosphate dehydrogenase [NAD(+)] to synthesize sn-glycerol 3-phosphate. Second, the mitochondrial outer membrane enzyme glycerol-3-phosphate acyltransferase esterifies an acyl-group to the sn-1 position of sn-glycerol 3-phosphate to form 1-acyl-sn-glycerol 3-phosphate (lysophosphatidic acid or LPA). Third, the enzyme 1-acyl-sn-glycerol-3-phosphate acyltransferase converts LPA into phosphatidic acid (PA or 1,2-diacyl-sn-glycerol 3-phosphate) by esterifying an acyl-group to the sn-2 position of the glycerol backbone. PA is then transferred to the inner mitochondrial membrane to continue cardiolipin synthesis. Fourth, magnesium-dependent phosphatidate cytidylyltransferase catalyzes the conversion of PA into CDP-diacylglycerol. Fifth, CDP-diacylglycerol--glycerol-3-phosphate 3-phosphatidyltransferase synthesizes phosphatidylglycerophosphate (PGP). Sixth, phosphatidylglycerophosphatase and protein-tyrosine phosphatase dephosphorylates PGP to form phosphatidylglycerol (PG). Last, cardiolipin synthase catalyzes the synthesis of cardiolipin by transferring a phosphatidyl group from a second CDP-diacylglycerol to PG. It requires a divalent metal cation cofactor.

Reactions among these elements
1. Dihydroxyacetone phosphate + NADH => Glycerol 3-phosphate + NAD; catalysed by Glycerol-3-phosphate dehydrogenase [NAD(+)], cytoplasmic (GPD1)
2. Isotridecanoyl-CoA + Glycerol 3-phosphate => Coenzyme A + LysoPA(i-13:0/0:0); catalysed by Glycerol-3-phosphate acyltransferase (GPAM)

Proteins
Glycerol-3-phosphate dehydrogenase [NAD(+)], cytoplasmic (GPD1, P21695); 1-Acyl-sn-glycerol-3-phosphate acyltransferase epsilon (AGPAT5, Q9NUQ2); Phosphatidate cytidylyltransferase 2 (CDS2, O95674); CDP-diacylglycerol--glycerol-3-phosphate 3-phosphatidyltransferase, mitochondrial (PGS1, Q32NB8); Phosphatidylglycerophosphatase and protein-tyrosine phosphatase 1 (PTPMT1, Q8WUK0); Cardiolipin synthase (CRLS1, Q9UJA2); Glycerol-3-phosphate acyltransferase

Genes in the diagram
GPAM

Metabolites
Coenzyme A; Cytidine monophosphate; Cytidine triphosphate; Dihydroxyacetone phosphate; Glycerol 3-phosphate; Hydrogen Ion; Isotridecanoyl-CoA; LysoPA(i-13:0/0:0); NAD; NADH; Pentadecanoyl-CoA; PG(16:0/16:0); Phosphate; Pyrophosphate; Water

References
PMID 16678169, PMID 21173190, PMID 22409430, PMID 18238778, PMID 24549054, PMID 7772607, PMID 14702039, PMID 17974005